Cardiolipin Biosynthesis CL(a-15:0/18:0/i-22:0/i-24:0) (SMP0697409)

Organism: Rattus norvegicus
Category: Metabolite Pathway / Metabolic
Propagated by homology from SMP0239874

Summary:
Cardiolipin (CL) is an important component of the inner mitochondrial membrane where it constitutes about 20% of the total lipid composition. It is essential for the optimal function of numerous enzymes that are involved in mitochondrial energy metabolism (Wikipedia). Cardiolipin biosynthesis occurs mainly in the mitochondria, but there also exists an alternative synthesis route for CDP-diacylglycerol that takes place in the endoplasmic reticulum. This second route may supplement this pathway. All membrane-localized enzymes are coloured dark green in the image. First, dihydroxyacetone phosphate (or glycerone phosphate) from glycolysis is used by the cytosolic enzyme glycerol-3-phosphate dehydrogenase [NAD(+)] to synthesize sn-glycerol 3-phosphate. Second, the mitochondrial outer membrane enzyme glycerol-3-phosphate acyltransferase esterifies an acyl-group to the sn-1 position of sn-glycerol 3-phosphate to form 1-acyl-sn-glycerol 3-phosphate (lysophosphatidic acid or LPA). Third, the enzyme 1-acyl-sn-glycerol-3-phosphate acyltransferase converts LPA into phosphatidic acid (PA or 1,2-diacyl-sn-glycerol 3-phosphate) by esterifying an acyl-group to the sn-2 position of the glycerol backbone. PA is then transferred to the inner mitochondrial membrane to continue cardiolipin synthesis. Fourth, magnesium-dependent phosphatidate cytidylyltransferase catalyzes the conversion of PA into CDP-diacylglycerol. Fifth, CDP-diacylglycerol--glycerol-3-phosphate 3-phosphatidyltransferase synthesizes phosphatidylglycerophosphate (PGP). Sixth, phosphatidylglycerophosphatase and protein-tyrosine phosphatase dephosphorylates PGP to form phosphatidylglycerol (PG). Last, cardiolipin synthase catalyzes the synthesis of cardiolipin by transferring a phosphatidyl group from a second CDP-diacylglycerol to PG. It requires a divalent metal cation cofactor.

References:
PMID 15057822, PMID 22673903, PMID 15489334, PMID 15632090